One subsystem of 29354.0 (lanl/friendlyNets), a genome-scale metabolic model of Lacrimispora celerecrescens: 7 reactions and 6 genes.
The model file names no subsystems; reactions are grouped by the subsystem or pathway that their identifiers have in BiGG, VMH, KEGG or MetaCyc, so a group may be only a fragment of its pathway.

reaction | equation | compartment | EC | gene rule | PMID
UDP-N-acetylmuramoyl-L-alanyl-D-glutamyl-L-lysine:alanyl-D-alanine | Ala-Ala + UDP-N-acetylmuramoyl-L-alanyl-gamma-D-glutamyl-L-lysine + ATP -> ADP + Phosphate + H+ + UDPMurAc(oyl-L-Ala-D-gamma-Glu-L-Lys-D-Ala-D-Ala) | cytosol | 6.3.2.10 | MBE7719006.1 | -
UDPMurAc(oyl-L-Ala-D-gamma-Glu-L-Lys-D-Ala-D-Ala):undecaprenyl-phosphate phospho-N-acetylmuramoyl-pentapeptide-transferase | Undecaprenylphosphate + UDPMurAc(oyl-L-Ala-D-gamma-Glu-L-Lys-D-Ala-D-Ala) <-> MurAc(oyl-L-Ala-D-gamma-Glu-L-Lys-D-Ala-D-Ala)-diphospho- undecaprenol + UMP | cytosol | 2.7.8.13 | MBE7721230.1 or MBE7718526.1 | -
UDP-N-acetylmuramoyl-L-alanyl-gamma-D-glutamyl-meso-2,6-diaminopimeloyl-D-alanyl-D-alanine:undecaprenyl-phosphate phospho-N-acetylmuramoyl-pentapeptide-transferase | UDP-N-acetylmuramoyl-L-alanyl-D-glutamyl-6-carboxy-L-lysyl-D-alanyl- D-alanine + Undecaprenylphosphate <-> UMP + Undecaprenyl-diphospho-N-acetylmuramoyl-L-alanyl-D-glutamyl-meso-2-6-diaminopimeloyl-D-alanyl-D-alanine | cytosol | 2.7.8.13 | MBE7721230.1 or MBE7718526.1 | -
UDP-N-acetyl-D-glucosamine:undecaprenyl-diphospho-N-acetylmuramoyl-L-alanyl-gamma-D-glutamyl-meso-2,6-diaminopimeloyl-D-alanyl-D-alanine 4-beta-N-acetylglucosaminlytransferase | UDP-N-acetylglucosamine + Undecaprenyl-diphospho-N-acetylmuramoyl-L-alanyl-D-glutamyl-meso-2-6-diaminopimeloyl-D-alanyl-D-alanine <-> UDP + Undecaprenyl-diphospho-N-acetylmuramoyl--N-acetylglucosamine-L-ala-D-glu-meso-2-6-diaminopimeloyl-D-ala-D-ala | cytosol | 2.4.1.227 | MBE7722757.1 | -
UDP-N-acetyl-D-glucosamine:N-acetyl-alpha-D-muramyl(oyl-L-Ala-gamma-D-Glu-L-Lys-D-Ala-D-Ala)-diphosphoundecaprenol 4-beta-N-acetylglucosaminlytransferase | UDP-N-acetylglucosamine + MurAc(oyl-L-Ala-D-gamma-Glu-L-Lys-D-Ala-D-Ala)-diphospho- undecaprenol <-> UDP + Undecaprenyl-diphospho-N-acetylmuramoyl-(N-acetylglucosamine)-L-alanyl-gamma-D-glutamyl-L-lysyl-D-alanyl-D-alanine | cytosol | 2.4.1.227 | MBE7722757.1 | -
Undecaprenyl-diphospho-N-acetylmuramoyl-(N-acetylglucosamine)-L-alanyl-gamma-D-glutamyl-L-lysyl-D-alanyl-D-alanine:ammonia ligase (ADP-forming) | Undecaprenyl-diphospho-N-acetylmuramoyl-(N-acetylglucosamine)-L-alanyl-gamma-D-glutamyl-L-lysyl-D-alanyl-D-alanine + ATP + NH3 -> Undecaprenyl-diphospho-N-acetylmuramoyl-(N-acetylglucosamine)-L-alanyl-D-isoglutaminyl-L-lysyl-D-alanyl-D-alanine + ADP + Phosphate + H+ | cytosol | 6.3.5.- | MBE7719410.1 | -
Undecaprenyl-diphosphate phosphohydrolase | H2O + Bactoprenyl diphosphate -> Phosphate + 2 H+ + Undecaprenylphosphate | cytosol | 3.6.1.27 | MBE7720178.1 | -

Subsystem: Peptidoglycan biosynthesis